The Consensus Genome-Scale Metabolic Model of Yeast (SysBioChalmers/overflow): Transport [c, e] (part 5 of 5)
Organism: Saccharomyces cerevisiae S288C
841 reactions and 121 genes.

697. 2-Hydroxyethanesulfonate transport via proton symport (reversible) (r_4421_REV)
   H+ [cytoplasm] + 2-hydroxyethane-1-sulfonate [cytoplasm] -> H+ [extracellular] + 2-hydroxyethane-1-sulfonate [extracellular]
   MetaNetX MNXR137058
   Note: added after the Biolog update (PR #149); seed:rxn12535;2-hydroxyethane-1-sulfonate_S Source

698. 3-Oxalomalate transport via proton symport (r_4422)
   H+ [extracellular] + 3-oxalomalate(3-) [extracellular] -> H+ [cytoplasm] + 3-oxalomalate(3-) [cytoplasm]
   MetaNetX MNXR137067
   Note: added after the Biolog update (PR #149); seed:rxn12545;3-oxalomalate(3-)_C Source

699. 3-Oxalomalate transport via proton symport (reversible) (r_4422_REV)
   H+ [cytoplasm] + 3-oxalomalate(3-) [cytoplasm] -> H+ [extracellular] + 3-oxalomalate(3-) [extracellular]
   MetaNetX MNXR137067
   Note: added after the Biolog update (PR #149); seed:rxn12545;3-oxalomalate(3-)_C Source

700. Gly-Gln transport via proton symport (r_4424_EXP_1)
   1.92355 prot_P15365 [cytoplasm] + H+ [extracellular] + Gly-Gln [extracellular] -> H+ [cytoplasm] + Gly-Gln [cytoplasm]
   Genes: DAL5
   MetaNetX MNXR137074
   Note: added after the Biolog update (PR #149); seed:rxn12555;Gly-Gln_N Source

701. Gly-Gln transport via proton symport (reversible) (r_4424_REV_EXP_1)
   1.92355 prot_P15365 [cytoplasm] + H+ [cytoplasm] + Gly-Gln [cytoplasm] -> H+ [extracellular] + Gly-Gln [extracellular]
   Genes: DAL5
   MetaNetX MNXR137074
   Note: added after the Biolog update (PR #149); seed:rxn12555;Gly-Gln_N Source

702. Gly-Gln transport via proton symport (r_4424_EXP_2)
   1.6558 prot_P32901 [cytoplasm] + H+ [extracellular] + Gly-Gln [extracellular] -> H+ [cytoplasm] + Gly-Gln [cytoplasm]
   Genes: PTR2
   MetaNetX MNXR137074
   Note: added after the Biolog update (PR #149); seed:rxn12555;Gly-Gln_N Source

703. Gly-Gln transport via proton symport (reversible) (r_4424_REV_EXP_2)
   1.6558 prot_P32901 [cytoplasm] + H+ [cytoplasm] + Gly-Gln [cytoplasm] -> H+ [extracellular] + Gly-Gln [extracellular]
   Genes: PTR2
   MetaNetX MNXR137074
   Note: added after the Biolog update (PR #149); seed:rxn12555;Gly-Gln_N Source

704. N-Acetylmethionine transport via proton symport (r_4427)
   H+ [extracellular] + N(alpha)-acetyl-L-methionine [extracellular] -> H+ [cytoplasm] + N(alpha)-acetyl-L-methionine [cytoplasm]
   MetaNetX MNXR137089
   Note: added after the Biolog update (PR #149); seed:rxn12570;N(alpha)-acetyl-L-methionine_S Source

705. N-Acetylmethionine transport via proton symport (reversible) (r_4427_REV)
   H+ [cytoplasm] + N(alpha)-acetyl-L-methionine [cytoplasm] -> H+ [extracellular] + N(alpha)-acetyl-L-methionine [extracellular]
   MetaNetX MNXR137089
   Note: added after the Biolog update (PR #149); seed:rxn12570;N(alpha)-acetyl-L-methionine_S Source

706. Phosphotyrosine transport via proton symport (r_4428)
   H+ [extracellular] + O(4)-phospho-L-tyrosine [extracellular] -> H+ [cytoplasm] + O(4)-phospho-L-tyrosine [cytoplasm]
   MetaNetX MNXR137095
   Note: added after the Biolog update (PR #149); seed:rxn12580;O(4)-phospho-L-tyrosine_P Source

707. Phosphotyrosine transport via proton symport (reversible) (r_4428_REV)
   H+ [cytoplasm] + O(4)-phospho-L-tyrosine [cytoplasm] -> H+ [extracellular] + O(4)-phospho-L-tyrosine [extracellular]
   MetaNetX MNXR137095
   Note: added after the Biolog update (PR #149); seed:rxn12580;O(4)-phospho-L-tyrosine_P Source

708. Ala-His transport via proton symport (r_4429_EXP_1)
   14.1576 prot_P15365 [cytoplasm] + H+ [extracellular] + Ala-His [extracellular] -> H+ [cytoplasm] + Ala-His [cytoplasm]
   Genes: DAL5
   MetaNetX MNXR137107
   Note: added after the Biolog update (PR #149); seed:rxn12594;Ala-His_N Source

709. Ala-His transport via proton symport (reversible) (r_4429_REV_EXP_1)
   14.1576 prot_P15365 [cytoplasm] + H+ [cytoplasm] + Ala-His [cytoplasm] -> H+ [extracellular] + Ala-His [extracellular]
   Genes: DAL5
   MetaNetX MNXR137107
   Note: added after the Biolog update (PR #149); seed:rxn12594;Ala-His_N Source

710. Ala-His transport via proton symport (r_4429_EXP_2)
   12.9371 prot_P32901 [cytoplasm] + H+ [extracellular] + Ala-His [extracellular] -> H+ [cytoplasm] + Ala-His [cytoplasm]
   Genes: PTR2
   MetaNetX MNXR137107
   Note: added after the Biolog update (PR #149); seed:rxn12594;Ala-His_N Source

711. Ala-His transport via proton symport (reversible) (r_4429_REV_EXP_2)
   12.9371 prot_P32901 [cytoplasm] + H+ [cytoplasm] + Ala-His [cytoplasm] -> H+ [extracellular] + Ala-His [extracellular]
   Genes: PTR2
   MetaNetX MNXR137107
   Note: added after the Biolog update (PR #149); seed:rxn12594;Ala-His_N Source

712. thymidine 3-monophosphate transport (r_4433)
   thymidine 3'-monophosphate [extracellular] -> thymidine 3'-monophosphate [cytoplasm]
   Note: added after the Biolog update (PR #149); thymidine 3'-monophosphate_P Source

713. thymidine 3-monophosphate transport (reversible) (r_4433_REV)
   thymidine 3'-monophosphate [cytoplasm] -> thymidine 3'-monophosphate [extracellular]
   Note: added after the Biolog update (PR #149); thymidine 3'-monophosphate_P Source

714. thymidine 5-monophosphate transport (r_4434)
   thymidine 5'-monophosphate [extracellular] -> thymidine 5'-monophosphate [cytoplasm]
   Note: added after the Biolog update (PR #149); thymidine 5'-monophosphate_P Source

715. thymidine 5-monophosphate transport (reversible) (r_4434_REV)
   thymidine 5'-monophosphate [cytoplasm] -> thymidine 5'-monophosphate [extracellular]
   Note: added after the Biolog update (PR #149); thymidine 5'-monophosphate_P Source

716. Gly-Glu transport via proton symport (extracellular to cytosol) (r_4437_EXP_1)
   3.07374 prot_P15365 [cytoplasm] + H+ [extracellular] + Gly-Glu [extracellular] -> H+ [cytoplasm] + Gly-Glu [cytoplasm]
   Genes: DAL5
   Note: added after the Biolog update (PR #149); Gly-Glu_N Source

717. Gly-Glu transport via proton symport (extracellular to cytosol) (reversible) (r_4437_REV_EXP_1)
   3.07374 prot_P15365 [cytoplasm] + H+ [cytoplasm] + Gly-Glu [cytoplasm] -> H+ [extracellular] + Gly-Glu [extracellular]
   Genes: DAL5
   Note: added after the Biolog update (PR #149); Gly-Glu_N Source

718. Gly-Glu transport via proton symport (extracellular to cytosol) (r_4437_EXP_2)
   2.53618 prot_P32901 [cytoplasm] + H+ [extracellular] + Gly-Glu [extracellular] -> H+ [cytoplasm] + Gly-Glu [cytoplasm]
   Genes: PTR2
   Note: added after the Biolog update (PR #149); Gly-Glu_N Source

719. Gly-Glu transport via proton symport (extracellular to cytosol) (reversible) (r_4437_REV_EXP_2)
   2.53618 prot_P32901 [cytoplasm] + H+ [cytoplasm] + Gly-Glu [cytoplasm] -> H+ [extracellular] + Gly-Glu [extracellular]
   Genes: PTR2
   Note: added after the Biolog update (PR #149); Gly-Glu_N Source

720. 23cGMP transport via diffusion (extracellular to periplasm) (r_4443)
   2',3'-cyclic GMP [extracellular] -> 2',3'-cyclic GMP [cytoplasm]
   MetaNetX MNXR94721
   Note: added after the Biolog update (PR #149); seed:rxn07927;2',3'-cyclic GMP_P Source

721. 23cGMP transport via diffusion (extracellular to periplasm) (reversible) (r_4443_REV)
   2',3'-cyclic GMP [cytoplasm] -> 2',3'-cyclic GMP [extracellular]
   MetaNetX MNXR94721
   Note: added after the Biolog update (PR #149); seed:rxn07927;2',3'-cyclic GMP_P Source

722. D-Glycerate 2-phosphate transport in/out via proton symport (r_4444)
   H+ [extracellular] + 2-phospho-D-glyceric acid [extracellular] -> 2-phospho-D-glyceric acid [cytoplasm] + H+ [cytoplasm]
   MetaNetX MNXR94824
   Note: added after the Biolog update (PR #149); seed:rxn05474;2-phospho-D-glyceric acid_P Source

723. D-Glycerate 2-phosphate transport in/out via proton symport (reversible) (r_4444_REV)
   2-phospho-D-glyceric acid [cytoplasm] + H+ [cytoplasm] -> H+ [extracellular] + 2-phospho-D-glyceric acid [extracellular]
   MetaNetX MNXR94824
   Note: added after the Biolog update (PR #149); seed:rxn05474;2-phospho-D-glyceric acid_P Source

724. 3-Phospho-D-glycerate transport in/out via proton symport (r_4445)
   H+ [extracellular] + 3-phosphonato-D-glycerate(3-) [extracellular] -> 3-phosphonato-D-glycerate(3-) [cytoplasm] + H+ [cytoplasm]
   MetaNetX MNXR94973
   Note: added after the Biolog update (PR #149); seed:rxn05479;3-phosphonato-D-glycerate(3-)_P Source

725. 3-Phospho-D-glycerate transport in/out via proton symport (reversible) (r_4445_REV)
   3-phosphonato-D-glycerate(3-) [cytoplasm] + H+ [cytoplasm] -> H+ [extracellular] + 3-phosphonato-D-glycerate(3-) [extracellular]
   MetaNetX MNXR94973
   Note: added after the Biolog update (PR #149); seed:rxn05479;3-phosphonato-D-glycerate(3-)_P Source

726. D-glucose 1-phosphate transport via diffusion (r_4446)
   D-glucose 1-phosphate [extracellular] -> D-glucose 1-phosphate [cytoplasm]
   MetaNetX MNXR99849
   Note: added after the Biolog update (PR #149); seed:rxn08545;D-glucose 1-phosphate_P Source

727. D-glucose 1-phosphate transport via diffusion (reversible) (r_4446_REV)
   D-glucose 1-phosphate [cytoplasm] -> D-glucose 1-phosphate [extracellular]
   MetaNetX MNXR99849
   Note: added after the Biolog update (PR #149); seed:rxn08545;D-glucose 1-phosphate_P Source

728. carbamoyl phosphate nuclear transport via diffusion (r_4447)
   carbamoyl phosphate [extracellular] -> carbamoyl phosphate [cytoplasm]
   MetaNetX MNXR96488
   Note: added after the Biolog update (PR #149); seed:rxn09823;carbamoyl phosphate_P Source

729. carbamoyl phosphate nuclear transport via diffusion (reversible) (r_4447_REV)
   carbamoyl phosphate [cytoplasm] -> carbamoyl phosphate [extracellular]
   MetaNetX MNXR96488
   Note: added after the Biolog update (PR #149); seed:rxn09823;carbamoyl phosphate_P Source

730. Met-Ala transport via proton symport (extracellular to cytosol) (r_4448_EXP_1)
   1.01686 prot_P15365 [cytoplasm] + H+ [extracellular] + Met-Ala [extracellular] -> H+ [cytoplasm] + Met-Ala [cytoplasm]
   Genes: DAL5
   Note: added after the Biolog update (PR #149); Met-Ala_N Source

731. Met-Ala transport via proton symport (extracellular to cytosol) (reversible) (r_4448_REV_EXP_1)
   1.01686 prot_P15365 [cytoplasm] + H+ [cytoplasm] + Met-Ala [cytoplasm] -> H+ [extracellular] + Met-Ala [extracellular]
   Genes: DAL5
   Note: added after the Biolog update (PR #149); Met-Ala_N Source

732. Met-Ala transport via proton symport (extracellular to cytosol) (r_4448_EXP_2)
   0.871023 prot_P32901 [cytoplasm] + H+ [extracellular] + Met-Ala [extracellular] -> H+ [cytoplasm] + Met-Ala [cytoplasm]
   Genes: PTR2
   Note: added after the Biolog update (PR #149); Met-Ala_N Source

733. Met-Ala transport via proton symport (extracellular to cytosol) (reversible) (r_4448_REV_EXP_2)
   0.871023 prot_P32901 [cytoplasm] + H+ [cytoplasm] + Met-Ala [cytoplasm] -> H+ [extracellular] + Met-Ala [extracellular]
   Genes: PTR2
   Note: added after the Biolog update (PR #149); Met-Ala_N Source

734. O-Phospho-L-serine transport in via proton symport (r_4450)
   H+ [extracellular] + 3-phospho-serine [extracellular] -> 3-phospho-serine [cytoplasm] + H+ [cytoplasm]
   MetaNetX MNXR103245
   Note: added after the Biolog update (PR #149); seed:rxn05640;3-phospho-serine_P Source

735. O-Phospho-L-serine transport in via proton symport (reversible) (r_4450_REV)
   3-phospho-serine [cytoplasm] + H+ [cytoplasm] -> H+ [extracellular] + 3-phospho-serine [extracellular]
   MetaNetX MNXR103245
   Note: added after the Biolog update (PR #149); seed:rxn05640;3-phospho-serine_P Source

736. GMP transport via proton symport (r_4451)
   H+ [extracellular] + GMP [extracellular] -> GMP [cytoplasm] + H+ [cytoplasm]
   MetaNetX MNXR100385
   Note: added after the Biolog update (PR #149); seed:rxn05471;GMP_P Source

737. GMP transport via proton symport (reversible) (r_4451_REV)
   GMP [cytoplasm] + H+ [cytoplasm] -> H+ [extracellular] + GMP [extracellular]
   MetaNetX MNXR100385
   Note: added after the Biolog update (PR #149); seed:rxn05471;GMP_P Source

738. myo-inositol phosphate transport via diffusion (extracellular to periplasm) (r_4452)
   myo-inositol hexakisphosphate [extracellular] -> myo-inositol hexakisphosphate [cytoplasm]
   MetaNetX MNXR101585
   Note: added after the Biolog update (PR #149); seed:rxn08925;myo-inositol hexakisphosphate_P Source

739. myo-inositol phosphate transport via diffusion (extracellular to periplasm) (reversible) (r_4452_REV)
   myo-inositol hexakisphosphate [cytoplasm] -> myo-inositol hexakisphosphate [extracellular]
   MetaNetX MNXR101585
   Note: added after the Biolog update (PR #149); seed:rxn08925;myo-inositol hexakisphosphate_P Source

740. D-glucose 6-phosphate transport (r_4453)
   D-glucose 6-phosphate [extracellular] -> D-glucose 6-phosphate [cytoplasm]
   MetaNetX MNXR99915
   Note: added after the Biolog update (PR #149); bigg:G6Ptex;D-glucose 6-phosphate_P Source | MetaNetX ID curated (PR #220)

741. D-glucose 6-phosphate transport (reversible) (r_4453_REV)
   D-glucose 6-phosphate [cytoplasm] -> D-glucose 6-phosphate [extracellular]
   MetaNetX MNXR99915
   Note: added after the Biolog update (PR #149); bigg:G6Ptex;D-glucose 6-phosphate_P Source | MetaNetX ID curated (PR #220)

742. UMP transport (r_4454)
   UMP [extracellular] -> UMP [cytoplasm]
   MetaNetX MNXR105127
   Note: added after the Biolog update (PR #149); rhea:27926;UMP_P Source

743. UMP transport (reversible) (r_4454_REV)
   UMP [cytoplasm] -> UMP [extracellular]
   MetaNetX MNXR105127
   Note: added after the Biolog update (PR #149); rhea:27926;UMP_P Source

744. Phosphoenolpyruvate transport in via proton symport (r_4455)
   H+ [extracellular] + phosphoenolpyruvate [extracellular] -> H+ [cytoplasm] + phosphoenolpyruvate [cytoplasm]
   MetaNetX MNXR102493
   Note: added after the Biolog update (PR #149); seed:rxn05630;phosphoenolpyruvate_P Source

745. Phosphoenolpyruvate transport in via proton symport (reversible) (r_4455_REV)
   H+ [cytoplasm] + phosphoenolpyruvate [cytoplasm] -> H+ [extracellular] + phosphoenolpyruvate [extracellular]
   MetaNetX MNXR102493
   Note: added after the Biolog update (PR #149); seed:rxn05630;phosphoenolpyruvate_P Source

746. Mannose 6-phosphate transport via diffusion (extracellular to periplasm) (r_4456)
   D-mannose 6-phosphate [extracellular] -> D-mannose 6-phosphate [cytoplasm]
   MetaNetX MNXR101385
   Note: added after the Biolog update (PR #149); seed:rxn08880;D-mannose 6-phosphate_P Source

747. Mannose 6-phosphate transport via diffusion (extracellular to periplasm) (reversible) (r_4456_REV)
   D-mannose 6-phosphate [cytoplasm] -> D-mannose 6-phosphate [extracellular]
   MetaNetX MNXR101385
   Note: added after the Biolog update (PR #149); seed:rxn08880;D-mannose 6-phosphate_P Source

748. O-Phosphoryl-Ethanolamine transport in via proton symport (r_4457)
   3.19374 prot_Q12675 [cytoplasm] + H+ [extracellular] + O-phosphoethanolamine [extracellular] -> H+ [cytoplasm] + O-phosphoethanolamine [cytoplasm]
   Genes: DNF2
   MetaNetX MNXR135002
   Note: added after the Biolog update (PR #149); seed:rxn05716;O-phosphoethanolamine_P Source

749. O-Phosphoryl-Ethanolamine transport in via proton symport (reversible) (r_4457_REV)
   3.19374 prot_Q12675 [cytoplasm] + H+ [cytoplasm] + O-phosphoethanolamine [cytoplasm] -> H+ [extracellular] + O-phosphoethanolamine [extracellular]
   Genes: DNF2
   MetaNetX MNXR135002
   Note: added after the Biolog update (PR #149); seed:rxn05716;O-phosphoethanolamine_P Source

750. 6-Phospho-D-gluconate transport in/out via proton symport (r_4458)
   H+ [extracellular] + 6-phospho-D-gluconate [extracellular] -> 6-phospho-D-gluconate [cytoplasm] + H+ [cytoplasm]
   MetaNetX MNXR95102
   Note: added after the Biolog update (PR #149); seed:rxn05482;6-phospho-D-gluconate_P Source

751. 6-Phospho-D-gluconate transport in/out via proton symport (reversible) (r_4458_REV)
   6-phospho-D-gluconate [cytoplasm] + H+ [cytoplasm] -> H+ [extracellular] + 6-phospho-D-gluconate [extracellular]
   MetaNetX MNXR95102
   Note: added after the Biolog update (PR #149); seed:rxn05482;6-phospho-D-gluconate_P Source

752. MAN1P transport in/out via proton symport (r_4459)
   H+ [extracellular] + D-mannose 1-phosphate [extracellular] -> D-mannose 1-phosphate [cytoplasm] + H+ [cytoplasm]
   MetaNetX MNXR101377
   Note: added after the Biolog update (PR #149); seed:rxn05609;D-mannose 1-phosphate_P Source

753. MAN1P transport in/out via proton symport (reversible) (r_4459_REV)
   D-mannose 1-phosphate [cytoplasm] + H+ [cytoplasm] -> H+ [extracellular] + D-mannose 1-phosphate [extracellular]
   MetaNetX MNXR101377
   Note: added after the Biolog update (PR #149); seed:rxn05609;D-mannose 1-phosphate_P Source

754. Choline phosphate intracellular transport (r_4461)
   choline phosphate [extracellular] -> choline phosphate [cytoplasm]
   MetaNetX MNXR96703
   Note: added after the Biolog update (PR #149); choline phosphate_P Source

755. Choline phosphate intracellular transport (reversible) (r_4461_REV)
   choline phosphate [cytoplasm] -> choline phosphate [extracellular]
   MetaNetX MNXR96703
   Note: added after the Biolog update (PR #149); choline phosphate_P Source

756. thiosulfate transport (r_4462)
   thiosulfate [extracellular] -> thiosulfate [cytoplasm]
   MetaNetX MNXR104966
   Note: added after the Biolog update (PR #149); rhea:32807;thiosulfate_S Source

757. thiosulfate transport (reversible) (r_4462_REV)
   thiosulfate [cytoplasm] -> thiosulfate [extracellular]
   MetaNetX MNXR104966
   Note: added after the Biolog update (PR #149); rhea:32807;thiosulfate_S Source

758. 23cAMP transport via diffusion (extracellular to periplasm) (r_4464)
   2',3'-cyclic AMP [extracellular] -> 2',3'-cyclic AMP [cytoplasm]
   MetaNetX MNXR94718
   Note: added after the Biolog update (PR #149); seed:rxn07925;2',3'-cyclic AMP_P Source

759. 23cAMP transport via diffusion (extracellular to periplasm) (reversible) (r_4464_REV)
   2',3'-cyclic AMP [cytoplasm] -> 2',3'-cyclic AMP [extracellular]
   MetaNetX MNXR94718
   Note: added after the Biolog update (PR #149); seed:rxn07925;2',3'-cyclic AMP_P Source

760. Adenosine- 2'-Monophosphate transport in via proton symport (r_4465)
   H+ [extracellular] + adenosine 2'-phosphate [extracellular] -> adenosine 2'-phosphate [cytoplasm] + H+ [cytoplasm]
   MetaNetX MNXR135007
   Note: added after the Biolog update (PR #149); seed:rxn05721;CMP_P Source

761. Adenosine- 2'-Monophosphate transport in via proton symport (reversible) (r_4465_REV)
   adenosine 2'-phosphate [cytoplasm] + H+ [cytoplasm] -> H+ [extracellular] + adenosine 2'-phosphate [extracellular]
   MetaNetX MNXR135007
   Note: added after the Biolog update (PR #149); seed:rxn05721;CMP_P Source

762. D-glucosamine transport via diffusion (extracellular to periplasm) (r_4467)
   D-Glucosamine [extracellular] -> D-Glucosamine [cytoplasm]
   MetaNetX MNXR100035
   Note: added after the Biolog update (PR #149); seed:rxn08593;D-Glucosamine_C Source

763. D-glucosamine transport via diffusion (extracellular to periplasm) (reversible) (r_4467_REV)
   D-Glucosamine [cytoplasm] -> D-Glucosamine [extracellular]
   MetaNetX MNXR100035
   Note: added after the Biolog update (PR #149); seed:rxn08593;D-Glucosamine_C Source

764. 2-deoxy-D-ribose transport (r_4468_EXP_1)
   7.33033 prot_P39004 [cytoplasm] + 2-deoxy-D-ribose [extracellular] -> 2-deoxy-D-ribose [cytoplasm]
   Genes: HXT7
   Note: added after the Biolog update (PR #149); 2-deoxy-D-ribose_C Source

765. 2-deoxy-D-ribose transport (reversible) (r_4468_REV_EXP_1)
   7.33033 prot_P39004 [cytoplasm] + 2-deoxy-D-ribose [cytoplasm] -> 2-deoxy-D-ribose [extracellular]
   Genes: HXT7
   Note: added after the Biolog update (PR #149); 2-deoxy-D-ribose_C Source

766. 2-deoxy-D-ribose transport (r_4468_EXP_2)
   7.27811 prot_P32467 [cytoplasm] + 2-deoxy-D-ribose [extracellular] -> 2-deoxy-D-ribose [cytoplasm]
   Genes: HXT4
   Note: added after the Biolog update (PR #149); 2-deoxy-D-ribose_C Source

767. 2-deoxy-D-ribose transport (reversible) (r_4468_REV_EXP_2)
   7.27811 prot_P32467 [cytoplasm] + 2-deoxy-D-ribose [cytoplasm] -> 2-deoxy-D-ribose [extracellular]
   Genes: HXT4
   Note: added after the Biolog update (PR #149); 2-deoxy-D-ribose_C Source

768. L-Citrulline transport in via proton symport (r_4469)
   0.949672 prot_P19145 [cytoplasm] + H+ [extracellular] + L-citrulline [extracellular] -> H+ [cytoplasm] + L-citrulline [cytoplasm]
   Genes: GAP1
   MetaNetX MNXR96737
   Note: added after the Biolog update (PR #149); seed:rxn05674;L-citrulline_N Source

769. L-Citrulline transport in via proton symport (reversible) (r_4469_REV)
   0.949672 prot_P19145 [cytoplasm] + H+ [cytoplasm] + L-citrulline [cytoplasm] -> H+ [extracellular] + L-citrulline [extracellular]
   Genes: GAP1
   MetaNetX MNXR96737
   Note: added after the Biolog update (PR #149); seed:rxn05674;L-citrulline_N Source

770. Dihydroxyacetone transport via facilitated diffusion (r_4470)
   glycerone [extracellular] -> glycerone [cytoplasm]
   MetaNetX MNXR97367
   Note: added after the Biolog update (PR #149); seed:rxn05532;glycerone_C Source

771. Dihydroxyacetone transport via facilitated diffusion (reversible) (r_4470_REV)
   glycerone [cytoplasm] -> glycerone [extracellular]
   MetaNetX MNXR97367
   Note: added after the Biolog update (PR #149); seed:rxn05532;glycerone_C Source

772. Ala-Leu transport via proton symport (extracellular to cytosol) (r_4471_EXP_1)
   2.86813 prot_P15365 [cytoplasm] + H+ [extracellular] + Ala-Leu [extracellular] -> H+ [cytoplasm] + Ala-Leu [cytoplasm]
   Genes: DAL5
   Note: added after the Biolog update (PR #149); Ala-Leu_N Source

773. Ala-Leu transport via proton symport (extracellular to cytosol) (reversible) (r_4471_REV_EXP_1)
   2.86813 prot_P15365 [cytoplasm] + H+ [cytoplasm] + Ala-Leu [cytoplasm] -> H+ [extracellular] + Ala-Leu [extracellular]
   Genes: DAL5
   Note: added after the Biolog update (PR #149); Ala-Leu_N Source

774. Ala-Leu transport via proton symport (extracellular to cytosol) (r_4471_EXP_2)
   2.38301 prot_P32901 [cytoplasm] + H+ [extracellular] + Ala-Leu [extracellular] -> H+ [cytoplasm] + Ala-Leu [cytoplasm]
   Genes: PTR2
   Note: added after the Biolog update (PR #149); Ala-Leu_N Source

775. Ala-Leu transport via proton symport (extracellular to cytosol) (reversible) (r_4471_REV_EXP_2)
   2.38301 prot_P32901 [cytoplasm] + H+ [cytoplasm] + Ala-Leu [cytoplasm] -> H+ [extracellular] + Ala-Leu [extracellular]
   Genes: PTR2
   Note: added after the Biolog update (PR #149); Ala-Leu_N Source

776. L-alanylglycine transport via proton antiport (r_4473_EXP_1)
   1.49756 prot_P15365 [cytoplasm] + H+ [extracellular] + Ala-Gly [extracellular] -> H+ [cytoplasm] + Ala-Gly [cytoplasm]
   Genes: DAL5
   MetaNetX MNXR137133
   Note: added after the Biolog update (PR #149); seed:rxn12625;Ala-Gly_N Source

777. L-alanylglycine transport via proton antiport (reversible) (r_4473_REV_EXP_1)
   1.49756 prot_P15365 [cytoplasm] + H+ [cytoplasm] + Ala-Gly [cytoplasm] -> H+ [extracellular] + Ala-Gly [extracellular]
   Genes: DAL5
   MetaNetX MNXR137133
   Note: added after the Biolog update (PR #149); seed:rxn12625;Ala-Gly_N Source

778. L-alanylglycine transport via proton antiport (r_4473_EXP_2)
   1.30182 prot_P32901 [cytoplasm] + H+ [extracellular] + Ala-Gly [extracellular] -> H+ [cytoplasm] + Ala-Gly [cytoplasm]
   Genes: PTR2
   MetaNetX MNXR137133
   Note: added after the Biolog update (PR #149); seed:rxn12625;Ala-Gly_N Source

779. L-alanylglycine transport via proton antiport (reversible) (r_4473_REV_EXP_2)
   1.30182 prot_P32901 [cytoplasm] + H+ [cytoplasm] + Ala-Gly [cytoplasm] -> H+ [extracellular] + Ala-Gly [extracellular]
   Genes: PTR2
   MetaNetX MNXR137133
   Note: added after the Biolog update (PR #149); seed:rxn12625;Ala-Gly_N Source

780. N-acetyl-L-glutamate transport (r_4475)
   N-acetyl-L-glutamate [extracellular] -> N-acetyl-L-glutamate [cytoplasm]
   Note: added after the Biolog update (PR #149); N-acetyl-L-glutamate_N Source

781. N-acetyl-L-glutamate transport (reversible) (r_4475_REV)
   N-acetyl-L-glutamate [cytoplasm] -> N-acetyl-L-glutamate [extracellular]
   Note: added after the Biolog update (PR #149); N-acetyl-L-glutamate_N Source

782. Lipoamide transport via proton symport (r_4477)
   H+ [extracellular] + lipoamide [extracellular] -> H+ [cytoplasm] + lipoamide [cytoplasm]
   MetaNetX MNXR137094
   Note: added after the Biolog update (PR #149); seed:rxn12577;lipoamide_S Source

783. Lipoamide transport via proton symport (reversible) (r_4477_REV)
   H+ [cytoplasm] + lipoamide [cytoplasm] -> H+ [extracellular] + lipoamide [extracellular]
   MetaNetX MNXR137094
   Note: added after the Biolog update (PR #149); seed:rxn12577;lipoamide_S Source

784. L-methionine S-oxide transport via diffusion (extracellular) (r_4478)
   L-Methionine S-oxide [extracellular] -> L-Methionine S-oxide [cytoplasm]
   MetaNetX MNXR101483
   Note: added after the Biolog update (PR #149); seed:rxn08915;L-Methionine S-oxide_S Source

785. L-methionine S-oxide transport via diffusion (extracellular) (reversible) (r_4478_REV)
   L-Methionine S-oxide [cytoplasm] -> L-Methionine S-oxide [extracellular]
   MetaNetX MNXR101483
   Note: added after the Biolog update (PR #149); seed:rxn08915;L-Methionine S-oxide_S Source

786. Cysteamine transport via proton antiport (r_4480)
   H+ [extracellular] + cysteamine [extracellular] -> H+ [cytoplasm] + cysteamine [cytoplasm]
   MetaNetX MNXR137130
   Note: added after the Biolog update (PR #149); seed:rxn12622;cysteamine S-phosphate_P Source

787. Cysteamine transport via proton antiport (reversible) (r_4480_REV)
   H+ [cytoplasm] + cysteamine [cytoplasm] -> H+ [extracellular] + cysteamine [extracellular]
   MetaNetX MNXR137130
   Note: added after the Biolog update (PR #149); seed:rxn12622;cysteamine S-phosphate_P Source

788. Acetoacetate transport via diffusion (r_4493)
   93.1576 prot_P53943 [cytoplasm] + acetoacetate [extracellular] -> acetoacetate [cytoplasm]
   Genes: AQR1
   MetaNetX MNXR95208
   Note: added after the Biolog update (PR #149); rhea:29751;acetoacetate_C Source

789. Acetoacetate transport via diffusion (reversible) (r_4493_REV)
   93.1576 prot_P53943 [cytoplasm] + acetoacetate [cytoplasm] -> acetoacetate [extracellular]
   Genes: AQR1
   MetaNetX MNXR95208
   Note: added after the Biolog update (PR #149); rhea:29751;acetoacetate_C Source

790. Ca(2+) transport (r_4587)
   1.42873 prot_P38925 [cytoplasm] + H+ [extracellular] + Ca(2+) [extracellular] -> H+ [cytoplasm] + Ca(2+) [cytoplasm]
   Genes: SMF1
   MetaNetX MNXR96437
   Note: added for BiomassUpdate (PR #174)

791. Ca(2+) transport (reversible) (r_4587_REV)
   1.42873 prot_P38925 [cytoplasm] + H+ [cytoplasm] + Ca(2+) [cytoplasm] -> H+ [extracellular] + Ca(2+) [extracellular]
   Genes: SMF1
   MetaNetX MNXR96437
   Note: added for BiomassUpdate (PR #174)

792. chloride transport (r_4588)
   1.46856 prot_P53838 [cytoplasm] + chloride [extracellular] -> chloride [cytoplasm]
   Genes: BOR1
   MetaNetX MNXR96797
   Note: added for BiomassUpdate (PR #174)

793. chloride transport (reversible) (r_4588_REV)
   1.46856 prot_P53838 [cytoplasm] + chloride [cytoplasm] -> chloride [extracellular]
   Genes: BOR1
   MetaNetX MNXR96797
   Note: added for BiomassUpdate (PR #174)

794. Cu2(+) transport (r_4589)
   1.42873 prot_P38925 [cytoplasm] + H+ [extracellular] + Cu2(+) [extracellular] -> H+ [cytoplasm] + Cu2(+) [cytoplasm]
   Genes: SMF1
   MetaNetX MNXR126350
   Note: added for BiomassUpdate (PR #174)

795. Cu2(+) transport (reversible) (r_4589_REV)
   1.42873 prot_P38925 [cytoplasm] + H+ [cytoplasm] + Cu2(+) [cytoplasm] -> H+ [extracellular] + Cu2(+) [extracellular]
   Genes: SMF1
   MetaNetX MNXR126350
   Note: added for BiomassUpdate (PR #174)

796. Mn(2+) transport (r_4590)
   2.16506 prot_Q08269 [cytoplasm] + H+ [extracellular] + Mn(2+) [extracellular] -> H+ [cytoplasm] + Mn(2+) [cytoplasm]
   Genes: ALR1
   MetaNetX MNXR101669
   Note: added for BiomassUpdate (PR #174)

797. Mn(2+) transport (reversible) (r_4590_REV)
   2.16506 prot_Q08269 [cytoplasm] + H+ [cytoplasm] + Mn(2+) [cytoplasm] -> H+ [extracellular] + Mn(2+) [extracellular]
   Genes: ALR1
   MetaNetX MNXR101669
   Note: added for BiomassUpdate (PR #174)

798. Zn(2+) transport (r_4591_EXP_1)
   0.93907 prot_P32804 [cytoplasm] + H+ [extracellular] + Zn(2+) [extracellular] -> H+ [cytoplasm] + Zn(2+) [cytoplasm]
   Genes: ZRT1
   MetaNetX MNXR105278
   Note: added for BiomassUpdate (PR #174)

799. Zn(2+) transport (reversible) (r_4591_REV_EXP_1)
   0.93907 prot_P32804 [cytoplasm] + H+ [cytoplasm] + Zn(2+) [cytoplasm] -> H+ [extracellular] + Zn(2+) [extracellular]
   Genes: ZRT1
   MetaNetX MNXR105278
   Note: added for BiomassUpdate (PR #174)

800. Zn(2+) transport (r_4591_EXP_2)
   1.04704 prot_Q12436 [cytoplasm] + H+ [extracellular] + Zn(2+) [extracellular] -> H+ [cytoplasm] + Zn(2+) [cytoplasm]
   Genes: ZRT2
   MetaNetX MNXR105278
   Note: added for BiomassUpdate (PR #174)

801. Zn(2+) transport (reversible) (r_4591_REV_EXP_2)
   1.04704 prot_Q12436 [cytoplasm] + H+ [cytoplasm] + Zn(2+) [cytoplasm] -> H+ [extracellular] + Zn(2+) [extracellular]
   Genes: ZRT2
   MetaNetX MNXR105278
   Note: added for BiomassUpdate (PR #174)

802. Mg(2+) transport (r_4592_EXP_1)
   1.49065 prot_P06775 [cytoplasm] + H+ [extracellular] + Mg(2+) [extracellular] -> H+ [cytoplasm] + Mg(2+) [cytoplasm]
   Genes: HIP1
   MetaNetX MNXR101553
   Note: added for BiomassUpdate (PR #174)

803. Mg(2+) transport (reversible) (r_4592_REV_EXP_1)
   1.49065 prot_P06775 [cytoplasm] + H+ [cytoplasm] + Mg(2+) [cytoplasm] -> H+ [extracellular] + Mg(2+) [extracellular]
   Genes: HIP1
   MetaNetX MNXR101553
   Note: added for BiomassUpdate (PR #174)

804. Mg(2+) transport (r_4592_EXP_2)
   2.16506 prot_Q08269 [cytoplasm] + H+ [extracellular] + Mg(2+) [extracellular] -> H+ [cytoplasm] + Mg(2+) [cytoplasm]
   Genes: ALR1
   MetaNetX MNXR101553
   Note: added for BiomassUpdate (PR #174)

805. Mg(2+) transport (reversible) (r_4592_REV_EXP_2)
   2.16506 prot_Q08269 [cytoplasm] + H+ [cytoplasm] + Mg(2+) [cytoplasm] -> H+ [extracellular] + Mg(2+) [extracellular]
   Genes: ALR1
   MetaNetX MNXR101553
   Note: added for BiomassUpdate (PR #174)

806. ethyl hexanoate transport (r_4639)
   ethyl hexanoate [cytoplasm] -> ethyl hexanoate [extracellular]
   Note: added for FA ester pathways (PR #190)

807. ethyl hexanoate transport (reversible) (r_4639_REV)
   ethyl hexanoate [extracellular] -> ethyl hexanoate [cytoplasm]
   Note: added for FA ester pathways (PR #190)

808. ethyl octanoate transport (r_4640)
   ethyl octanoate [cytoplasm] -> ethyl octanoate [extracellular]
   Note: added for FA ester pathways (PR #190)

809. ethyl octanoate transport (reversible) (r_4640_REV)
   ethyl octanoate [extracellular] -> ethyl octanoate [cytoplasm]
   Note: added for FA ester pathways (PR #190)

810. ethyl butanoate transport (r_4641)
   ethyl butanoate [cytoplasm] -> ethyl butanoate [extracellular]
   Note: added for FA ester pathways (PR #190)

811. ethyl butanoate transport (reversible) (r_4641_REV)
   ethyl butanoate [extracellular] -> ethyl butanoate [cytoplasm]
   Note: added for FA ester pathways (PR #190)

812. propanal transport, cytosol (r_4656)
   propanal [cytoplasm] -> propanal [extracellular]
   Note: added for FA ester pathways (PR #190)

813. propanal transport, cytosol (reversible) (r_4656_REV)
   propanal [extracellular] -> propanal [cytoplasm]
   Note: added for FA ester pathways (PR #190)

814. 1-propyl alcohol transport, cytosol (r_4657)
   propanol [cytoplasm] -> propanol [extracellular]
   Note: added for FA ester pathways (PR #190)

815. 1-propyl alcohol transport, cytosol (reversible) (r_4657_REV)
   propanol [extracellular] -> propanol [cytoplasm]
   Note: added for FA ester pathways (PR #190)

816. methional transport, cytosol (r_4665)
   methional [cytoplasm] -> methional [extracellular]
   Note: added for FA ester pathways (PR #190)

817. methional transport, cytosol (reversible) (r_4665_REV)
   methional [extracellular] -> methional [cytoplasm]
   Note: added for FA ester pathways (PR #190)

818. methionol transport, cytosol (r_4666)
   methionol [cytoplasm] -> methionol [extracellular]
   Note: added for FA ester pathways (PR #190)

819. methionol transport, cytosol (reversible) (r_4666_REV)
   methionol [extracellular] -> methionol [cytoplasm]
   Note: added for FA ester pathways (PR #190)

820. (4-hydroxyphenyl)acetaldehyde transport, cytosol (r_4674)
   (4-hydroxyphenyl)acetaldehyde [cytoplasm] -> (4-hydroxyphenyl)acetaldehyde [extracellular]
   Note: added for FA ester pathways (PR #190)

821. (4-hydroxyphenyl)acetaldehyde transport, cytosol (reversible) (r_4674_REV)
   (4-hydroxyphenyl)acetaldehyde [extracellular] -> (4-hydroxyphenyl)acetaldehyde [cytoplasm]
   Note: added for FA ester pathways (PR #190)

822. tyrosol transport, cytosol (r_4675)
   tyrosol [cytoplasm] -> tyrosol [extracellular]
   Note: added for FA ester pathways (PR #190)

823. tyrosol transport, cytosol (reversible) (r_4675_REV)
   tyrosol [extracellular] -> tyrosol [cytoplasm]
   Note: added for FA ester pathways (PR #190)

824. ethyl-(2S)-lactate transport (r_4726)
   ethyl (2S)-lactate [cytoplasm] -> ethyl (2S)-lactate [extracellular]
   Note: Volatile esters and polyphosphate curation (PR #337)

825. ethyl-(2S)-lactate transport (reversible) (r_4726_REV)
   ethyl (2S)-lactate [extracellular] -> ethyl (2S)-lactate [cytoplasm]
   Note: Volatile esters and polyphosphate curation (PR #337)

826. ethyl-(2R)-lactate transport (r_4728)
   ethyl (2R)-lactate [cytoplasm] -> ethyl (2R)-lactate [extracellular]
   Note: Volatile esters and polyphosphate curation (PR #337)

827. ethyl-(2R)-lactate transport (reversible) (r_4728_REV)
   ethyl (2R)-lactate [extracellular] -> ethyl (2R)-lactate [cytoplasm]
   Note: Volatile esters and polyphosphate curation (PR #337)

828. diethyl-succinate transport (r_4730)
   diethyl succinate [cytoplasm] -> diethyl succinate [extracellular]
   Note: Volatile esters and polyphosphate curation (PR #337)

829. diethyl-succinate transport (reversible) (r_4730_REV)
   diethyl succinate [extracellular] -> diethyl succinate [cytoplasm]
   Note: Volatile esters and polyphosphate curation (PR #337)

830. monoethyl-succinate transport (r_4732)
   monoethyl succinate [cytoplasm] -> monoethyl succinate [extracellular]
   Note: Volatile esters and polyphosphate curation (PR #337)

831. monoethyl-succinate transport (reversible) (r_4732_REV)
   monoethyl succinate [extracellular] -> monoethyl succinate [cytoplasm]
   Note: Volatile esters and polyphosphate curation (PR #337)

832. ethyl-benzoate transport (r_4734)
   ethyl benzoate [cytoplasm] -> ethyl benzoate [extracellular]
   Note: Volatile esters and polyphosphate curation (PR #337)

833. ethyl-benzoate transport (reversible) (r_4734_REV)
   ethyl benzoate [extracellular] -> ethyl benzoate [cytoplasm]
   Note: Volatile esters and polyphosphate curation (PR #337)

834. ethyl-pyruvate transport (r_4736)
   ethyl pyruvate [cytoplasm] -> ethyl pyruvate [extracellular]
   Note: Volatile esters and polyphosphate curation (PR #337)

835. ethyl-pyruvate transport (reversible) (r_4736_REV)
   ethyl pyruvate [extracellular] -> ethyl pyruvate [cytoplasm]
   Note: Volatile esters and polyphosphate curation (PR #337)

836. benzyl-acetate transport (r_4738)
   benzyl acetate [cytoplasm] -> benzyl acetate [extracellular]
   Note: Volatile esters and polyphosphate curation (PR #337)

837. benzyl-acetate transport (reversible) (r_4738_REV)
   benzyl acetate [extracellular] -> benzyl acetate [cytoplasm]
   Note: Volatile esters and polyphosphate curation (PR #337)

838. ethyl-isobutyrate transport (r_4740)
   ethyl isobutyrate [cytoplasm] -> ethyl isobutyrate [extracellular]
   Note: Volatile esters and polyphosphate curation (PR #337)

839. ethyl-isobutyrate transport (reversible) (r_4740_REV)
   ethyl isobutyrate [extracellular] -> ethyl isobutyrate [cytoplasm]
   Note: Volatile esters and polyphosphate curation (PR #337)

840. ethyl-2-methylbutyrate transport (r_4742)
   ethyl 2-methylbutyrate [cytoplasm] -> ethyl 2-methylbutyrate [extracellular]
   Note: Volatile esters and polyphosphate curation (PR #337)

841. ethyl-2-methylbutyrate transport (reversible) (r_4742_REV)
   ethyl 2-methylbutyrate [extracellular] -> ethyl 2-methylbutyrate [cytoplasm]
   Note: Volatile esters and polyphosphate curation (PR #337)